Organism: Homo sapiens
Category: Metabolic

Summary
A triglyceride (TG, triacylglycerol, TAG, or triacylglyceride) is an ester derived from glycerol and three fatty acids. Triglycerides are the main constituents of body fat in humans and other animals, as well as vegetable fat. They are also present in the blood to enable the bidirectional transference of adipose fat and blood glucose from the liver, and are a major component of human skin oils. (Wikipedia) De novo biosynthesis of triglycerides is also known as the phosphatidic acid pathway, and it is mainly associated with the liver and adipose tissue. All membrane-localized enzymes are coloured dark green in the image. First, dihydroxyacetone phosphate (or glycerone phosphate) from glycolysis is used by the cytosolic enzyme glycerol-3-phosphate dehydrogenase [NAD(+)] to synthesize sn-glycerol 3-phosphate. Second, the mitochondrial outer membrane enzyme glycerol-3-phosphate acyltransferase esterifies an acyl-group to the sn-1 position of sn-glycerol 3-phosphate to form 1-acyl-sn-glycerol 3-phosphate (lysophosphatidic acid or LPA). The next three steps are localized to the endoplasmic reticulum membrane. The enzyme 1-acyl-sn-glycerol-3-phosphate acyltransferase converts LPA into phosphatidic acid (1,2-diacyl-sn-glycerol 3-phosphate) by esterifying an acyl-group to the sn-2 position of the glycerol backbone. Next, magnesium-dependent phosphatidate phosphatase catalyzes the conversion of phosphatidic acid into diacylglycerol. Last, the enzyme diacylglycerol O-acyltransferase synthesizes triacylglycerol from diacylglycerol and a fatty acyl-CoA.

Reactions and transport
1. NADH + Dihydroxyacetone phosphate + Hydrogen Ion => NAD + Glycerol 3-phosphate; enzyme: Glycerol-3-phosphate dehydrogenase [NAD(+)], cytoplasmic (GPD1)
2. Stearoyl-CoA + Glycerol 3-phosphate => Coenzyme A + LPA(18:0/0:0); enzyme: Glycerol-3-phosphate acyltransferase 1, mitochondrial (GPAM)
3. LPA(18:0/0:0) + cis-Vaccenoyl-CoA => Coenzyme A + PA(18:0/18:1(11Z)); enzyme: 1-acyl-sn-glycerol-3-phosphate acyltransferase alpha (AGPAT1)
4. Water + PA(18:0/18:1(11Z)) => DG(18:0/18:1(11Z)/0:0) + Phosphate; enzyme: Phosphatidate phosphatase LPIN1 (LPIN1)
5. Nervonoyl-CoA + DG(18:0/18:1(11Z)/0:0) => Coenzyme A + TG(18:0/18:1(11Z)/24:1(15Z)); enzyme: Diacylglycerol O-acyltransferase 1 (DGAT1)

Linked pathways
Glycolysis via Dihydroxyacetone phosphate

Proteins
Glycerol-3-phosphate acyltransferase 1, mitochondrial (GPAM, Q9HCL2); Glycerol-3-phosphate dehydrogenase [NAD(+)], cytoplasmic (GPD1, P21695); 1-acyl-sn-glycerol-3-phosphate acyltransferase alpha (AGPAT1, Q99943); Diacylglycerol O-acyltransferase 1 (DGAT1, O75907); Phosphatidate phosphatase LPIN1 (LPIN1, Q14693)

Metabolites
Coenzyme A; DG(18:0/18:1(11Z)/0:0); Dihydroxyacetone phosphate; Glycerol 3-phosphate; Hydrogen Ion; LPA(18:0/0:0); NAD; NADH; Nervonoyl-CoA; PA(18:0/18:1(11Z)); Phosphate; Stearoyl-CoA; TG(18:0/18:1(11Z)/24:1(15Z)); Water; cis-Vaccenoyl-CoA

References
PMID 18238778, PMID 21873652, PMID 16214399, PMID 8944226, PMID 24549054, PMID 7772607, PMID 14702039, PMID 17974005

Pathway: De Novo Triacylglycerol Biosynthesis TG(18:0/18:1(11Z)/24:1(15Z)) (SMP0018454, PW019329)